Cardiolipin Biosynthesis CL(18:4(6Z,9Z,12Z,15Z)/20:4(5Z,8Z,11Z,14Z)/20:2(11Z,14Z)/20:2(11Z,14Z)) (SMP0335641)

Organism: Mus musculus
Category: Metabolite Pathway / Metabolic

Reactions among these elements
1. Dihydroxyacetone phosphate + NADH => Glycerol 3-phosphate + NAD; catalyst: Glycerol-3-phosphate dehydrogenase [NAD(+)], cytoplasmic (Gpd1)
2. Stearidonoyl-CoA + Glycerol 3-phosphate => Coenzyme A + LysoPA(18:4(6Z,9Z,12Z,15Z)/0:0); catalyst: Glycerol-3-phosphate acyltransferase (Gpam)
3. LysoPA(18:4(6Z,9Z,12Z,15Z)/0:0) + Arachidonyl-CoA => Coenzyme A + PA(18:4(6Z,9Z,12Z,15Z)/20:4(5Z,8Z,11Z,14Z)); catalyst: 1-Acyl-sn-glycerol-3-phosphate acyltransferase epsilon

Proteins
Glycerol-3-phosphate dehydrogenase [NAD(+)], cytoplasmic (Gpd1, P13707); Glycerol-3-phosphate dehydrogenase [NAD(+)], cytoplasmic (Gpd1, Q5DTS5); 1-Acyl-sn-glycerol-3-phosphate acyltransferase epsilon (Agpat5, Q9D1E8); 1-acyl-sn-glycerol-3-phosphate acyltransferase epsilon (Agpat5, Q8CGN6); Phosphatidate cytidylyltransferase 2 (Cds2, Q99L43); Phosphatidate cytidylyltransferase 2 (Cds2, Q6NSU1); CDP-diacylglycerol--glycerol-3-phosphate 3-phosphatidyltransferase, mitochondrial (Pgs1, Q8BHF7); CDP-diacylglycerol--glycerol-3-phosphate 3-phosphatidyltransferase, mitochondrial (Pgs1, Q8R4R7); Phosphatidylglycerophosphatase and protein-tyrosine phosphatase 1 (Ptpmt1, Q66GT5); Phosphatidylglycerophosphatase and protein-tyrosine phosphatase 1 (Ptpmt1, Q9D622); Glycerol-3-phosphate acyltransferase; Cardiolipin synthase

Genes in the diagram
Gpam, Crls1

Metabolites
Arachidonyl-CoA; Coenzyme A; Cytidine monophosphate; Cytidine triphosphate; Dihydroxyacetone phosphate; Glycerol 3-phosphate; Hydrogen Ion; LysoPA(18:4(6Z,9Z,12Z,15Z)/0:0); NAD; NADH; PA(18:4(6Z,9Z,12Z,15Z)/20:4(5Z,8Z,11Z,14Z)); PG(16:0/16:0); Phosphate; Pyrophosphate; Stearidonoyl-CoA; Water

Description
Cardiolipin (CL) is an important component of the inner mitochondrial membrane where it constitutes about 20% of the total lipid composition. It is essential for the optimal function of numerous enzymes that are involved in mitochondrial energy metabolism (Wikipedia). Cardiolipin biosynthesis occurs mainly in the mitochondria, but there also exists an alternative synthesis route for CDP-diacylglycerol that takes place in the endoplasmic reticulum. This second route may supplement this pathway. All membrane-localized enzymes are coloured dark green in the image. First, dihydroxyacetone phosphate (or glycerone phosphate) from glycolysis is used by the cytosolic enzyme glycerol-3-phosphate dehydrogenase [NAD(+)] to synthesize sn-glycerol 3-phosphate. Second, the mitochondrial outer membrane enzyme glycerol-3-phosphate acyltransferase esterifies an acyl-group to the sn-1 position of sn-glycerol 3-phosphate to form 1-acyl-sn-glycerol 3-phosphate (lysophosphatidic acid or LPA). Third, the enzyme 1-acyl-sn-glycerol-3-phosphate acyltransferase converts LPA into phosphatidic acid (PA or 1,2-diacyl-sn-glycerol 3-phosphate) by esterifying an acyl-group to the sn-2 position of the glycerol backbone. PA is then transferred to the inner mitochondrial membrane to continue cardiolipin synthesis. Fourth, magnesium-dependent phosphatidate cytidylyltransferase catalyzes the conversion of PA into CDP-diacylglycerol. Fifth, CDP-diacylglycerol--glycerol-3-phosphate 3-phosphatidyltransferase synthesizes phosphatidylglycerophosphate (PGP). Sixth, phosphatidylglycerophosphatase and protein-tyrosine phosphatase dephosphorylates PGP to form phosphatidylglycerol (PG). Last, cardiolipin synthase catalyzes the synthesis of cardiolipin by transferring a phosphatidyl group from a second CDP-diacylglycerol to PG. It requires a divalent metal cation cofactor.

References
PMID 3027100, PMID 3755721, PMID 3015943, PMID 1721057, PMID 16682971, PMID 16141072